BiGGr 562_16372: Alanine and Aspartate Metabolism
Organism: Escherichia coli (genome 562.16372)
8 reactions and 12 genes.
The model file names no subsystems; reactions are grouped by the subsystem or pathway that their identifiers have in BiGG, VMH, KEGG or MetaCyc, so a group may be only a fragment of its pathway.

1. alanine racemase, EC 5.1.1.1
   L-alanine <-> D-alanine  (cytosol)
   Genes: GLMKKJFH_01173 or GLMKKJFH_03984
   Rhea 20249

2. L-alanine transaminase, EC 2.6.1.2
   2-oxoglutarate(2-) + L-alanine <-> L-glutamate(1-) + pyruvate  (cytosol)
   Genes: GLMKKJFH_02198 or GLMKKJFH_02274
   Rhea 19453

3. aspartate transaminase, EC 2.6.1.1
   2-oxoglutarate(2-) + L-aspartate(1-) <-> L-glutamate(1-) + oxaloacetate(2-)  (cytosol)
   Genes: GLMKKJFH_00939 or GLMKKJFH_03985
   Rhea 21824

4. L-asparaginase, EC 3.5.1.1, 3.5.1.38, 3.5.5.4
   L-asparagine + H2O -> L-aspartate(1-) + ammonium  (periplasm)
   Genes: GLMKKJFH_02812
   Rhea 21016

5. L-aspartase, EC 4.3.1.1
   L-aspartate(1-) -> fumarate(2-) + ammonium  (cytosol)
   Genes: GLMKKJFH_04076
   Rhea 16601

6. L-asparaginase, EC 3.5.1.1, 3.5.1.38, 3.5.5.4
   L-asparagine + H2O -> L-aspartate(1-) + ammonium  (cytosol)
   Genes: GLMKKJFH_01735 or GLMKKJFH_00810
   Rhea 21016

7. asparagine synthetase, EC 6.3.1.1, 6.3.5.4
   L-aspartate(1-) + ATP(4-) + ammonium -> adenosine 5'-monophosphate(2-) + L-asparagine + hydron + diphosphate(3-)  (cytosol)
   Genes: GLMKKJFH_03651 or GLMKKJFH_00635
   Rhea 11372

8. asparagine synthase (glutamine-hydrolysing), EC 6.3.5.4
   L-aspartate(1-) + ATP(4-) + L-glutamine + H2O -> adenosine 5'-monophosphate(2-) + L-asparagine + L-glutamate(1-) + hydron + diphosphate(3-)  (cytosol)
   Genes: GLMKKJFH_00635
   Rhea 12228